Purine synthesis in Escherichia coli DEC9D
Subsystem of AGORA2 Escherichia coli DEC9D, a genome-scale metabolic model of Escherichia coli DEC9D, version 2.01. It holds 13 reactions and 15 genes.

reaction | equation | compartment | EC | gene rule | PMID
adenylsuccinate lyase | N6-(1,2-Dicarboxyethyl)-AMP <-> AMP + Fumarate | cytosol | 4.3.2.2 | (WP_000423729.1 or BD26_RS18540) or (WP_000423729.1 or BD26_RS18540) | -
adenylosuccinate lyase | (S)-2-[5-Amino-1-(5-phospho-D-ribosyl)imidazole-4-carboxamido]succinate <-> 5-Amino-1-(5-Phospho-D-ribosyl)imidazole-4-carboxamide + Fumarate | cytosol | 4.3.2.2 | (BD26_RS18540 or WP_000423729.1) or (WP_000423729.1 or BD26_RS18540) | -
Phosphoribosylaminoimidazolecarboxamide Formyltransferase | 10-Formyltetrahydrofolate + 5-Amino-1-(5-Phospho-D-ribosyl)imidazole-4-carboxamide <-> 5-Formamido-1-(5-phospho-D-ribosyl)imidazole-4-carboxamide + 5,6,7,8-Tetrahydrofolate | cytosol | 2.1.2.3 | 868178.3.4957_12.peg | -
IMP Cyclohydrolase | H2O + IMP <-> 5-Formamido-1-(5-phospho-D-ribosyl)imidazole-4-carboxamide | cytosol | 2.1.2.3, 3.5.4.10 | 868178.3.4957_12.peg | -
Glutamine Phosphoribosyldiphosphate Amidotransferase | L-glutamine + H2O + 5-Phospho-alpha-D-ribose 1-diphosphate -> L-glutamate + Diphosphate + 5-Phospho-beta-D-ribosylamine | cytosol | 2.4.2.14 | 868178.3.2880.peg | -
phosphoribosylglycinamide synthetase | ATP + Glycine + 5-Phospho-beta-D-ribosylamine -> ADP + N1-(5-Phospho-D-ribosyl)glycinamide + H+ + phosphate | cytosol | 6.3.4.13 | 868178.3.4956.peg | -
phosphoribosylglycinamide formyltransferase, irreversible | 10-Formyltetrahydrofolate + N1-(5-Phospho-D-ribosyl)glycinamide -> N2-Formyl-N1-(5-phospho-D-ribosyl)glycinamide + H+ + 5,6,7,8-Tetrahydrofolate | cytosol | 2.1.2.2 | 868178.3.2291_4.peg or 868178.3.3123_3.peg | -
Phosphoribosylformylglycinamidine Synthase | ATP + N2-Formyl-N1-(5-phospho-D-ribosyl)glycinamide + L-glutamine + H2O -> ADP + 2-(Formamido)-N1-(5-phospho-D-ribosyl)acetamidine + L-glutamate + H+ + phosphate | cytosol | 6.3.5.3 | 868178.3.3198_5_6.peg or 868178.3.3198_5_6.peg | -
phosphoribosylaminoimidazole synthase | ATP + 2-(Formamido)-N1-(5-phospho-D-ribosyl)acetamidine -> ADP + 5-amino-1-(5-phospho-D-ribosyl)imidazole + 2 H+ + phosphate | cytosol | 6.3.3.1 | 868178.3.3122_8.peg | -
Phosphoribosylaminoimidazole carboxylase | 5-amino-1-(5-phospho-D-ribosyl)imidazole + ATP + Bicarbonate -> 5-amino-1-(5-phospho-D-ribosyl)imidazole-4-carboxylate + ADP + H+ + phosphate | cytosol | 4.1.1.21 | 868178.3.784_9.peg or 868178.3.785_22.peg | -
phosphoribosylaminoimidazolesuccinocarboxamide synthase | 5-amino-1-(5-phospho-D-ribosyl)imidazole-4-carboxylate + L-aspartate + ATP -> (S)-2-[5-Amino-1-(5-phospho-D-ribosyl)imidazole-4-carboxamido]succinate + ADP + H+ + phosphate | cytosol | 6.3.2.6 | 868178.3.3096_10.peg | -
GAR transformylase-T | ATP + Formate + N1-(5-Phospho-D-ribosyl)glycinamide -> ADP + N2-Formyl-N1-(5-phospho-D-ribosyl)glycinamide + H+ + phosphate | cytosol | 2.1.2.- | BD26_RS14935 or WP_000173494.1 | -
Insosine Kinase | ATP + Inosine -> ADP + H+ + IMP | cytosol | 2.7.1.73 | BD26_RS21945 | -